Organism: Homo sapiens
Category: Metabolic

## Description
A triglyceride (TG, triacylglycerol, TAG, or triacylglyceride) is an ester derived from glycerol and three fatty acids. Triglycerides are the main constituents of body fat in humans and other animals, as well as vegetable fat. They are also present in the blood to enable the bidirectional transference of adipose fat and blood glucose from the liver, and are a major component of human skin oils. (Wikipedia) De novo biosynthesis of triglycerides is also known as the phosphatidic acid pathway, and it is mainly associated with the liver and adipose tissue. All membrane-localized enzymes are coloured dark green in the image. First, dihydroxyacetone phosphate (or glycerone phosphate) from glycolysis is used by the cytosolic enzyme glycerol-3-phosphate dehydrogenase [NAD(+)] to synthesize sn-glycerol 3-phosphate. Second, the mitochondrial outer membrane enzyme glycerol-3-phosphate acyltransferase esterifies an acyl-group to the sn-1 position of sn-glycerol 3-phosphate to form 1-acyl-sn-glycerol 3-phosphate (lysophosphatidic acid or LPA). The next three steps are localized to the endoplasmic reticulum membrane. The enzyme 1-acyl-sn-glycerol-3-phosphate acyltransferase converts LPA into phosphatidic acid (1,2-diacyl-sn-glycerol 3-phosphate) by esterifying an acyl-group to the sn-2 position of the glycerol backbone. Next, magnesium-dependent phosphatidate phosphatase catalyzes the conversion of phosphatidic acid into diacylglycerol. Last, the enzyme diacylglycerol O-acyltransferase synthesizes triacylglycerol from diacylglycerol and a fatty acyl-CoA.

## Proteins
Glycerol-3-phosphate acyltransferase 1, mitochondrial (GPAM, Q9HCL2); Glycerol-3-phosphate dehydrogenase [NAD(+)], cytoplasmic (GPD1, P21695); 1-acyl-sn-glycerol-3-phosphate acyltransferase alpha (AGPAT1, Q99943); Diacylglycerol O-acyltransferase 1 (DGAT1, O75907); Phosphatidate phosphatase LPIN1 (LPIN1, Q14693)

## Metabolites
Coenzyme A; DG(18:1(11Z)/18:1(9Z)/0:0); Dihydroxyacetone phosphate; Glycerol 3-phosphate; Hydrogen Ion; LPA(18:1(11Z)/0:0); Linoleoyl-CoA; NAD; NADH; Oleoyl-CoA; PA(18:1(11Z)/18:1(9Z)); Phosphate; TG(18:1(11Z)/18:1(9Z)/18:2(9Z,12Z)); Water; cis-Vaccenoyl-CoA

## Steps
1. NADH + Dihydroxyacetone phosphate + Hydrogen Ion => NAD + Glycerol 3-phosphate; enzyme: Glycerol-3-phosphate dehydrogenase [NAD(+)], cytoplasmic (GPD1)
2. Glycerol 3-phosphate + cis-Vaccenoyl-CoA => Coenzyme A + LPA(18:1(11Z)/0:0); enzyme: Glycerol-3-phosphate acyltransferase 1, mitochondrial (GPAM)
3. Oleoyl-CoA + LPA(18:1(11Z)/0:0) => Coenzyme A + PA(18:1(11Z)/18:1(9Z)); enzyme: 1-acyl-sn-glycerol-3-phosphate acyltransferase alpha (AGPAT1)
4. Water + PA(18:1(11Z)/18:1(9Z)) => DG(18:1(11Z)/18:1(9Z)/0:0) + Phosphate; enzyme: Phosphatidate phosphatase LPIN1 (LPIN1)
5. Linoleoyl-CoA + DG(18:1(11Z)/18:1(9Z)/0:0) => Coenzyme A + TG(18:1(11Z)/18:1(9Z)/18:2(9Z,12Z)); enzyme: Diacylglycerol O-acyltransferase 1 (DGAT1)

## Linked pathways
Glycolysis via Dihydroxyacetone phosphate

## References
PMID 18238778, PMID 21873652, PMID 16214399, PMID 8944226, PMID 24549054, PMID 7772607, PMID 14702039, PMID 17974005

Pathway: De Novo Triacylglycerol Biosynthesis TG(18:1(11Z)/18:1(9Z)/18:2(9Z,12Z)) (SMP0021837, PW022712)